Fatty Acid Degradation in an organism or community that the file does not name
Subsystem of lane122s000524_shovill (franciscozorrilla/soil_auxo), a genome-scale metabolic model of an organism or community that the file does not name. It holds 5 reactions and 10 genes.
The model file names no subsystems; reactions are grouped by the subsystem or pathway that their identifiers have in BiGG, VMH, KEGG or MetaCyc, so a group may be only a fragment of its pathway.

reaction | equation | compartment | EC | gene rule | PMID
Acyl-CoA dehydrogenase (butanoyl-CoA) | Crotonoyl-CoA + H+ + NADH -> Butanoyl-CoA + NAD+ | cytosol | 1.3.1.44, 1.3.1.9, 1.3.99.2 | contig00001_1065 or contig00004_474 or contig00007_148 or contig00007_149 or contig00008_147 | -
Acyl-CoA dehydrogenase (hexanoyl-CoA) | H+ + Trans-Hex-2-enoyl-CoA + NADH <-> Hexanoyl-CoA (n-C6:0CoA) + NAD+ | cytosol | 1.3.1.44 | contig00007_148 or contig00007_149 | -
Acyl-CoA dehydrogenase (octanoyl-CoA) | NAD+ + Octanoyl-CoA (n-C8:0CoA) <-> H+ + NADH + Trans-Oct-2-enoyl-CoA | cytosol | 1.3.99.3 | contig00007_148 or contig00007_149 | -
Fatty acid  CoA ligase  tetradecanoate | ATP + CoA + Tetradecanoate (n-C14:0) -> AMP + Diphosphate + Tetradecanoyl-CoA (n-C14:0CoA) | cytosol | - | contig00002_758 or contig00003_90 or contig00005_136 or contig00005_323 or contig00007_204 | -
Acyl-CoA dehydrogenase (tetradecanoyl-CoA) | NAD+ + Tetradecanoyl-CoA (n-C14:0CoA) <-> H+ + NADH + Trans-Tetradec-2-enoyl-CoA | cytosol | 1.3.99.3 | contig00007_148 or contig00007_149 | -